Nucleotide interconversion in Acinetobacter lwoffii NCTC 5866
Subsystem of AGORA2 Acinetobacter lwoffii NCTC 5866, a genome-scale metabolic model of Acinetobacter lwoffii NCTC 5866, version 2.01. It holds 57 reactions and 44 genes.

1. Adenylate Kinase, EC 2.7.4.3
   AMP + ATP ⇌ 2 ADP  (cytosol)
   Genes: 981327.3.193_17.peg

2. Adentylate Kinase (GTP), EC 2.7.4.10, 2.7.4.4
   AMP + GTP ⇌ ADP + GDP  (cytosol)
   Genes: 981327.3.193_17.peg

3. Adenylate Cyclase, EC 4.6.1.1
   ATP → 3,5-cyclic AMP(1-) + Diphosphate  (cytosol)
   Genes: (P800_RS03215 or P800_RS03220 or P800_RS03885) or (P800_RS03220 or P800_RS03215 or P800_RS03885)

4. 3, 5-Cyclic-Nucleotide Phosphodiesterase, EC 3.1.4.17, 3.1.4.53
   3,5-cyclic AMP(1-) + H2O → AMP + H+  (cytosol)
   Genes: P800_RS13735

5. Adenosine Kinase, EC 2.7.1.20, 2.7.1.74
   Adenosine + ATP → ADP + AMP + H+  (cytosol)
   Genes: P800_RS13805 or coaE [WP_004281093.1]

6. ADPribose Diphosphatase, EC 3.6.1.13
   ADPribose + H2O → AMP + 2 H+ + alpha-D-Ribose 5-phosphate  (cytosol)
   Genes: WP_016806808.1 or P800_RS13740

7. Adenylosuccinate Synthase, EC 6.3.4.4
   L-aspartate + GTP + IMP → N6-(1,2-Dicarboxyethyl)-AMP + GDP + 2 H+ + phosphate  (cytosol)
   Genes: 981327.3.9.peg

8. Ap4A hydrolase, EC 3.6.1.41
   P(1),P(4)-bis(5-adenosyl) tetraphosphate(4-) + H2O → 2 ADP + 2 H+  (cytosol)
   Genes: P800_RS09395

9. 3, 5-Bisphosphate Nucleotidase, EC 3.1.3.7, 3.1.3.97
   H2O + adenosine 3,5-bismonophosphate(4-) → AMP + phosphate  (cytosol)
   Genes: P800_RS03710

10. 3,5-Cyclic-nucleotide 5-nucleotidohydrolase
   3,5-Cyclic nucleotide + H2O ⇌ Nucleoside 5-phosphate  (cytosol)
   Genes: P800_RS13735

11. Cytidylate Kinase (CMP), EC 2.7.4.14, 2.7.4.25
   ATP + CMP ⇌ ADP + CDP  (cytosol)
   Genes: cmk [WP_004645457.1] or P800_RS06655

12. adenylate kinase (CTP)
   AMP + CTP ⇌ ADP + CDP  (cytosol)
   Genes: 981327.3.193_17.peg

13. Nucleoside-Diphosphate Kinase (ATP:CDP), EC 2.7.4.6
   ATP + CDP ⇌ ADP + CTP  (cytosol)
   Genes: P800_RS10305 or ndk [WP_004647460.1]

14. dCTP deaminase, EC 3.5.4.13
   CTP + H2O + H+ → Ammonium + UTP  (cytosol)
   Genes: P800_RS08785 or dcd [WP_004280726.1]

15. CTP Synthase (NH3), EC 6.3.4.2
   ATP + Ammonium + UTP → ADP + CTP + 2 H+ + phosphate  (cytosol)
   Genes: P800_RS05780 or (P800_RS01910 or argG [WP_004279561.1])

16. Nucleoside-Diphosphate Kinase (ATP:UDP), EC 2.7.4.6
   ATP + UDP ⇌ ADP + UTP  (cytosol)
   Genes: 981327.3.2626_16.peg

17. Uridine triphosphate:AMP phosphotransferase, EC 2.7.4.10
   AMP + UTP ⇌ ADP + UDP  (cytosol)
   Genes: 981327.3.193_17.peg

18. Ribonucleoside-Diphosphate Reductase (CDP), EC 1.17.4.1
   CDP + Reduced thioredoxin → dCDP + H2O + Oxidized thioredoxin  (cytosol)
   Genes: P800_RS09000 or P800_RS08995

19. adenylate kinase (dCTP)
   AMP + dCTP ⇌ ADP + dCDP  (cytosol)
   Genes: 981327.3.193_17.peg

20. Cytidylate Kinase (dCMP), EC 2.7.4.13, 2.7.4.14, 2.7.4.25
   ATP + dCMP ⇌ ADP + dCDP  (cytosol)
   Genes: cmk [WP_004645457.1] or P800_RS06655

21. Nucleoside-Diphosphate Kinase (ATP:dCDP), EC 2.7.4.6
   ATP + dCDP ⇌ ADP + dCTP  (cytosol)
   Genes: P800_RS10305 or ndk [WP_004647460.1]

22. dCTP deaminase, EC 3.5.4.13
   dCTP + H2O + H+ → dUTP + Ammonium  (cytosol)
   Genes: P800_RS08785 or dcd [WP_004280726.1]

23. adenylate kinase (dUTP)
   AMP + dUTP ⇌ ADP + dUDP  (cytosol)
   Genes: 981327.3.193_17.peg

24. Nucleoside-Diphosphate Kinase (ATP:dUDP), EC 2.7.4.6
   ATP + dUDP ⇌ ADP + dUTP  (cytosol)
   Genes: P800_RS10305 or ndk [WP_004647460.1]

25. ATP:dUMP Phosphotransferase, EC 3.2.1.18
   ATP + dUMP ⇌ ADP + dUDP  (cytosol)
   Genes: (gmk [WP_004644975.1] or P800_RS14140) or tmk [WP_004645627.1]

26. Deoxyadenosine Deaminase, EC 3.5.4.4
   2-deoxyadenosine + H2O + H+ → Deoxyinosine + Ammonium  (cytosol)
   Genes: PYW33_RS05120 [WP_004645562.1] or P800_RS07190

27. Deoxyguanylate Kinase (dGMP:ATP), EC 2.7.4.12, 2.7.4.13, 2.7.4.8
   ATP + dGMP ⇌ ADP + dGDP  (cytosol)
   Genes: (gmk [WP_004644975.1] or P800_RS14140) or thiL [WP_004647617.1] or (gmk [WP_004644975.1] or P800_RS14140)

28. adenylate kinase (dGTP)
   AMP + dGTP ⇌ ADP + dGDP  (cytosol)
   Genes: 981327.3.193_17.peg

29. Nucleoside-Diphosphate Kinase (ATP:dGDP), EC 2.7.4.6
   ATP + dGDP ⇌ ADP + dGTP  (cytosol)
   Genes: P800_RS10305 or ndk [WP_004647460.1]

30. Nucleoside triphosphate tripolyhydrolase, EC 3.1.5.1
   dGTP + H2O → Deoxyguanosine + triphosphate(5-)  (cytosol)
   Genes: PYW33_RS04580 [WP_004645660.1]

31. adenylate kinase (Inorganic triphosphate), EC 2.7.4.3
   AMP + triphosphate(5-) ⇌ ADP + Diphosphate  (cytosol)
   Genes: adk [WP_004279488.1] or P800_RS01630

32. IMP Dehydrogenase, EC 1.1.1.205
   H2O + IMP + NAD+ → H+ + NADH + Xanthosine 5-phosphate  (cytosol)
   Genes: 981327.3.1726_19.peg or 981327.3.838_19.peg

33. GMP Synthase, EC 6.3.5.2
   ATP + L-glutamine + H2O + Xanthosine 5-phosphate → AMP + L-glutamate + GMP + 2 H+ + Diphosphate  (cytosol)
   Genes: 981327.3.2806_17.peg or 981327.3.414_17.peg

34. Guanylate Kinase (GMP:ATP), EC 2.7.4.8
   ATP + GMP ⇌ ADP + GDP  (cytosol)
   Genes: (gmk [WP_004644975.1] or P800_RS14140) or (gmk [WP_004644975.1] or P800_RS14140)

35. guanylate kinase (GMPdATP), EC 2.7.4.8
   dATP + GMP ⇌ dADP + GDP  (cytosol)
   Genes: P800_RS14140 or gmk [WP_004644975.1]

36. adenylate kinase (dATP)
   AMP + dATP ⇌ ADP + dADP  (cytosol)
   Genes: 981327.3.193_17.peg

37. Nucleoside-Diphosphate Kinase (ATP:dADP), EC 2.7.4.6
   ATP + dADP ⇌ ADP + dATP  (cytosol)
   Genes: P800_RS10305 or ndk [WP_004647460.1]

38. ATP:AMP Phosphotransferase Ec:2.7.4.11
   ATP + dAMP(2-) ⇌ ADP + dADP  (cytosol)
   Genes: adk [WP_004279488.1] or P800_RS01630

39. Inosine hydrolase, EC 3.2.2.8
   H2O + Inosine → Hypoxanthine + D-ribose  (cytosol)
   Genes: mutM [WP_004645932.1]

40. Nucleoside-Diphosphate Kinase (ATP:GDP), EC 2.7.4.6
   ATP + GDP ⇌ ADP + GTP  (cytosol)
   Genes: P800_RS10305 or ndk [WP_004647460.1]

41. Nucleoside-Diphosphate Kinase (ATP:DIDP), EC 2.7.4.6
   ATP + dIDP ⇌ ADP + dITP(4-)  (cytosol)
   Genes: ndk [WP_004647460.1]

42. ATP:nucleoside-phosphate phosphotransferase
   ATP + Nucleoside phosphate ⇌ ADP + Nucleoside diphosphate  (cytosol)
   Genes: gmk [WP_004644975.1] or P800_RS14140

43. 3, 5-Cyclic-Nucleotide Phosphodiesterase, EC 3.1.4.17, 3.1.4.35
   3,5-cyclic GMP(1-) + H2O → GMP + H+  (cytosol)
   Genes: P800_RS13735

44. guanosine-3,5-bis(diphosphate) 3-diphosphatase, EC 3.1.7.2
   H2O + Guanosine 3,5-bis(diphosphate) → GDP + Diphosphate  (cytosol)
   Genes: P800_RS14130

45. Ribonucleoside-Diphosphate Reductase (ADP), EC 1.17.4.1
   ADP + Reduced thioredoxin → dADP + H2O + Oxidized thioredoxin  (cytosol)
   Genes: P800_RS09000 or P800_RS08995

46. Ribonucleoside-Diphosphate Reductase (GDP), EC 1.17.4.1
   GDP + Reduced thioredoxin → dGDP + H2O + Oxidized thioredoxin  (cytosol)
   Genes: P800_RS09000 or P800_RS08995

47. Ribonucleoside-Diphosphate Reductase (UDP), EC 1.17.4.1
   Reduced thioredoxin + UDP → dUDP + H2O + Oxidized thioredoxin  (cytosol)
   Genes: P800_RS09000 or P800_RS08995

48. Sulfate Adenylyltransferase, EC 2.7.7.4
   ATP + H+ + sulfate → 5-adenylyl sulfate(2-) + Diphosphate  (cytosol)
   Genes: 981327.3.220_9.peg or 981327.3.221_10.peg

49. Adenylyl-Sulfate Kinase, EC 2.7.1.25
   5-adenylyl sulfate(2-) + ATP → ADP + H+ + Phosphoadenosine phosphosulfate  (cytosol)
   Genes: 981327.3.220_9.peg

50. Thymidylate Synthase, EC 2.1.1.45
   dUMP + 5,10-Methylenetetrahydrofolate → 7,8-Dihydrofolate + dTMP  (cytosol)
   Genes: 981327.3.2162_20.peg

51. DTMP Kinase, EC 2.7.4.12, 2.7.4.13, 2.7.4.9
   ATP + dTMP → ADP + dTDP  (cytosol)
   Genes: P800_RS07565 or thiL [WP_004647617.1] or tmk [WP_004645627.1]

52. adenylate kinase (dTTP)
   AMP + dTTP ⇌ ADP + dTDP  (cytosol)
   Genes: 981327.3.193_17.peg

53. Nucleoside-Diphosphate Kinase (ATP:dTDP), EC 2.7.4.6
   ATP + dTDP ⇌ ADP + dTTP  (cytosol)
   Genes: P800_RS10305 or ndk [WP_004647460.1]

54. UMP Kinase, EC 2.7.4.14, 2.7.4.22, 2.7.4.4
   ATP + UMP ⇌ ADP + UDP  (cytosol)
   Genes: (adk [WP_004279488.1] or P800_RS01630) or (gmk [WP_004644975.1] or P800_RS14140)

55. Guanosine Aminohydrolase, EC 3.5.4.15
   Guanosine + H2O + H+ ⇌ Ammonium + xanthosine  (cytosol)
   Genes: P800_RS13920

56. ITPcytidine 5-phosphotransferase, EC 2.7.4.14
   Cytidine + ITP(3-) → CMP + H+ + IDP(3-)  (cytosol)
   Genes: cmk [WP_004645457.1] or P800_RS06655

57. Nucleoside-Diphosphate Kinase (ATP:IDP), EC 2.7.4.6
   ATP + IDP(3-) ⇌ ADP + ITP(3-)  (cytosol)
   Genes: P800_RS10305 or ndk [WP_004647460.1]